Organism: Bos taurus
Category: Metabolic
Propagated by homology from PW038565

Reactions among these elements:
1. Dihydroxyacetone phosphate + NADH => Glycerol 3-phosphate + NAD; catalysed by Glycerol-3-phosphate dehydrogenase [NAD(+)], cytoplasmic (GPD1)
2. Octanoyl-CoA + Glycerol 3-phosphate => Coenzyme A + LysoPA(8:0/0:0); catalysed by Glycerol-3-phosphate acyltransferase (GNPAT)
3. LysoPA(8:0/0:0) + Isoheptadecanoyl-CoA => Coenzyme A + PA(8:0/i-17:0); catalysed by 1-Acyl-sn-glycerol-3-phosphate acyltransferase (AGPAT1)
4. PA(8:0/i-17:0) + Water => DG(8:0/i-17:0/0:0) + Phosphate; catalysed by Phosphatidate phosphatase
5. DG(8:0/i-17:0/0:0) + Decanoyl-CoA => TG(8:0/i-17:0/10:0) + Coenzyme A; catalysed by Diacylglycerol O-acyltransferase

Proteins:
Glycerol-3-phosphate dehydrogenase [NAD(+)], cytoplasmic (GPD1, Q5EA88)

Metabolites:
Coenzyme A; Decanoyl-CoA; DG(8:0/i-17:0/0:0); Dihydroxyacetone phosphate; Glycerol 3-phosphate; Hydrogen Ion; Isoheptadecanoyl-CoA; LysoPA(8:0/0:0); NAD; NADH; Octanoyl-CoA; PA(8:0/i-17:0); Phosphate; TG(8:0/i-17:0/10:0); Water

Summary:
A triglyceride (TG, triacylglycerol, TAG, or triacylglyceride) is an ester derived from glycerol and three fatty acids. Triglycerides are the main constituents of body fat in humans and other animals, as well as vegetable fat. They are also present in the blood to enable the bidirectional transference of adipose fat and blood glucose from the liver, and are a major component of human skin oils. (Wikipedia) De novo biosynthesis of triglycerides is also known as the phosphatidic acid pathway, and it is mainly associated with the liver and adipose tissue. All membrane-localized enzymes are coloured dark green in the image. First, dihydroxyacetone phosphate (or glycerone phosphate) from glycolysis is used by the cytosolic enzyme glycerol-3-phosphate dehydrogenase [NAD(+)] to synthesize sn-glycerol 3-phosphate. Second, the mitochondrial outer membrane enzyme glycerol-3-phosphate acyltransferase esterifies an acyl-group to the sn-1 position of sn-glycerol 3-phosphate to form 1-acyl-sn-glycerol 3-phosphate (lysophosphatidic acid or LPA). The next three steps are localized to the endoplasmic reticulum membrane. The enzyme 1-acyl-sn-glycerol-3-phosphate acyltransferase converts LPA into phosphatidic acid (1,2-diacyl-sn-glycerol 3-phosphate) by esterifying an acyl-group to the sn-2 position of the glycerol backbone. Next, magnesium-dependent phosphatidate phosphatase catalyzes the conversion of phosphatidic acid into diacylglycerol. Last, the enzyme diacylglycerol O-acyltransferase synthesizes triacylglycerol from diacylglycerol and a fatty acyl-CoA.

Pathway: De Novo Triacylglycerol Biosynthesis TG(8:0/i-17:0/10:0) (PW163940)